Pyrimidine synthesis in Bacteroides sp. 20_3
Subsystem of AGORA 1.03 Bacteroides sp. 20_3, a genome-scale metabolic model of Bacteroides sp. 20_3. It holds 15 reactions and 18 genes.

- 2 ATP + L-glutamine + Water + Bicarbonate => 2 ADP + Carbamoyl phosphate + L-glutamate(1-) + 2 proton + hydrogenphosphate in the cytosol. Carbamoyl-Phosphate Synthase (Glutamine-Hydrolysing) (EC 6.3.5.5), encoded by 469591.4.peg.1778 or (469591.4.peg.3207 and 469591.4.peg.3209) or 469591.4.peg.455.
- L-aspartate(1-) + Carbamoyl phosphate => N-Carbamoyl-L-aspartate + proton + hydrogenphosphate in the cytosol. aspartate carbamoyltransferase (EC 2.1.3.2), encoded by 469591.4.peg.2925.
- (S)-dihydroorotate + Water <=> N-Carbamoyl-L-aspartate + proton in the cytosol. Dihydroorotase (EC 3.5.2.3), encoded by 469591.4.peg.2455.
- ATP + L-glutamine + Water + UTP => ADP + CTP + L-glutamate(1-) + 2 proton + hydrogenphosphate in the cytosol. CTP Synthase (Glutamine) (EC 6.3.4.2), encoded by 469591.4.peg.3595.
- (S)-dihydroorotate + Ubiquinone-8 => Orotate + Ubiquinol-8 in the cytosol. dihydoorotic acid dehydrogenase (quinone8), encoded by 469591.4.peg.2646 and 469591.4.peg.2647.
- Orotate + 5-Phospho-alpha-D-ribose 1-diphosphate => Orotidine 5-phosphate + Diphosphate in the cytosol. Orotidine-5-phosphate pyrophosphate phosphoribosyltransferase, encoded by 469591.4.peg.793.
- proton + Orotidine 5-phosphate => carbon dioxide + UMP in the cytosol. Orotidine-5-Phosphate Decarboxylase (EC 4.1.1.23), encoded by 469591.4.peg.3980.
- (S)-dihydroorotate + Menaquinone 8 => Menaquinol 8 + Orotate in the cytosol. dihydroorotic acid (menaquinone-8), encoded by 469591.4.peg.2646 and 469591.4.peg.2647.
- (S)-dihydroorotate + Fumarate => Orotate + Succinate in the cytosol. Fumarate dependent DHORD (EC 1.3.98.1), no gene assigned.
- (S)-dihydroorotate + O2 => Hydrogen peroxide + Orotate in the cytosol. (S)-Dihydroorotateoxygen oxidoreductase (EC 1.3.99.11), encoded by 469591.4.peg.2646 and 469591.4.peg.2647.
- ATP + Uridine => ADP + proton + UMP in the cytosol. Uridine Kinase (ATP:Uridine) (EC 2.7.1.213, 2.7.1.48), encoded by 469591.4.peg.143 or 469591.4.peg.2981.
- GTP + Uridine => GDP + proton + UMP in the cytosol. uridine kinase (GTP:Uridine) (EC 2.7.1.48), encoded by 469591.4.peg.143 or 469591.4.peg.2981.
- ITP(3-) + Uridine => proton + IDP(3-) + UMP in the cytosol. Urik3 (EC 2.7.1.48), encoded by 469591.4.peg.143 or 469591.4.peg.2981.
- dTTP + Uridine => dTDP + proton + UMP in the cytosol. uridine kinase (dTTP:Uridine), no gene assigned.
- alpha-D-Ribose 5-phosphate + uracil <=> Water + Pseudouridine 5-phosphate in the cytosol. yUMP synthetase, encoded by (469591.4.peg.1882 and 469591.4.peg.4522) or (469591.4.peg.3502 and 469591.4.peg.4333 and 469591.4.peg.886).